Biosynthesis of cofactors - Leifsonia xyli subsp. xyli CTCB07
KEGG pathway lxx01240
Organism: Leifsonia xyli subsp. xyli CTCB07 (Prokaryotes > Bacteria > Actinomycetota > Leifsonia)
Genes are placed on KEGG's reference pathway by orthology. The organism may not use every step.
Class: Pathway map

## Riboflavin biosynthesis, plants and bacteria, GTP => riboflavin/FMN/FAD (module M00125, complete in this genome)
(1) GTP => 2,5-Diamino-6-(5-phospho-D-ribosylamino)pyrimidin-4(3H)-one. GTP + 4 H2O <=> Formate + 2,5-Diamino-6-(5-phospho-D-ribosylamino)pyrimidin-4(3H)-one + 2 Orthophosphate (R00425, EC 3.5.4.25). Catalysed by 3,4-dihydroxy 2-butanone 4-phosphate synthase / GTP cyclohydrolase II: ribA (Lxx04350).
(2) 2,5-Diamino-6-(5-phospho-D-ribosylamino)pyrimidin-4(3H)-one => 5-Amino-6-(5'-phosphoribosylamino)uracil. 2,5-Diamino-6-(5-phospho-D-ribosylamino)pyrimidin-4(3H)-one + H2O <=> 5-Amino-6-(5'-phosphoribosylamino)uracil + Ammonia (R03459, EC 3.5.4.26). Catalysed by diaminohydroxyphosphoribosylaminopyrimidine deaminase / 5-amino-6-(5-phosphoribosylamino)uracil reductase: ribD (Lxx04370).
(3) 5-Amino-6-(5'-phosphoribosylamino)uracil => 5-Amino-6-(5'-phospho-D-ribitylamino)uracil. 5-Amino-6-(5'-phospho-D-ribitylamino)uracil + NADP+ <=> 5-Amino-6-(5'-phosphoribosylamino)uracil + NADPH + H+ (R03458, EC 1.1.1.193). Catalysed by diaminohydroxyphosphoribosylaminopyrimidine deaminase / 5-amino-6-(5-phosphoribosylamino)uracil reductase: ribD.
(4) 5-Amino-6-(5'-phospho-D-ribitylamino)uracil => 5-Amino-6-(1-D-ribitylamino)uracil. Reaction R07280. No gene is listed for this step.
(5) New starting compound: D-Ribulose 5-phosphate => L-3,4-Dihydroxybutan-2-one 4-phosphate. D-Ribulose 5-phosphate <=> L-3,4-Dihydroxybutan-2-one 4-phosphate + Formate (R07281, EC 4.1.99.12). Catalysed by 3,4-dihydroxy 2-butanone 4-phosphate synthase / GTP cyclohydrolase II: ribA.
(6) 5-Amino-6-(1-D-ribitylamino)uracil + L-3,4-Dihydroxybutan-2-one 4-phosphate => 6,7-Dimethyl-8-(D-ribityl)lumazine. 5-Amino-6-(1-D-ribitylamino)uracil + L-3,4-Dihydroxybutan-2-one 4-phosphate <=> 6,7-Dimethyl-8-(D-ribityl)lumazine + 2 H2O + Orthophosphate (R04457, EC 2.5.1.78). Catalysed by 6,7-dimethyl-8-ribityllumazine synthase: ribH (Lxx04340).
(7) 6,7-Dimethyl-8-(D-ribityl)lumazine => Riboflavin. 2 6,7-Dimethyl-8-(D-ribityl)lumazine <=> Riboflavin + 5-Amino-6-(1-D-ribitylamino)uracil (R00066, EC 2.5.1.9). Catalysed by riboflavin synthase: ribC (Lxx04360).
(8) Riboflavin => FMN. ATP + Riboflavin <=> ADP + FMN (R00549, EC 2.7.1.26). Catalysed by riboflavin kinase / FMN adenylyltransferase: ribF (Lxx07280).
(9) FMN => FAD. ATP + FMN <=> Diphosphate + FAD (R00161, EC 2.7.7.2). Catalysed by riboflavin kinase / FMN adenylyltransferase: ribF.

## Pyrimidine ribonucleotide biosynthesis, UMP => UDP/UTP,CDP/CTP (module M00052, complete in this genome)
(1) UMP <=> UDP. ATP + UMP <=> ADP + UDP (R00158, EC 2.7.4.22). Catalysed by uridylate kinase: pyrH (Lxx12460).
(2) UDP <=> UTP. ATP + UDP <=> ADP + UTP (R00156, EC 2.7.4.6). Catalysed by nucleoside-diphosphate kinase: ndk (Lxx08000).
(3) UTP => CTP. ATP + UTP + Ammonia <=> ADP + Orthophosphate + CTP (R00571, EC 6.3.4.2). Catalysed by CTP synthase: pyrG (Lxx05650). Alternatively: ATP + UTP + L-Glutamine + H2O <=> ADP + Orthophosphate + CTP + L-Glutamate (R00573, EC 6.3.4.2). Catalysed by CTP synthase: pyrG.
(4) CTP <=> CDP. ATP + CDP <=> ADP + CTP (R00570, EC 2.7.4.6). Catalysed by nucleoside-diphosphate kinase: ndk.

## Coenzyme A biosynthesis, pantothenate => CoA (module M00120, complete in this genome)
(1) Pantothenate => D-4'-Phosphopantothenate. ATP + Pantothenate <=> ADP + D-4'-Phosphopantothenate (R03018, EC 2.7.1.33). Catalysed by type I pantothenate kinase: coaA (Lxx19970).
(2) D-4'-Phosphopantothenate => (R)-4'-Phosphopantothenoyl-L-cysteine. CTP + D-4'-Phosphopantothenate + L-Cysteine <=> CMP + Diphosphate + (R)-4'-Phosphopantothenoyl-L-cysteine (R04231, EC 6.3.2.5). Catalysed by phosphopantothenoylcysteine decarboxylase / phosphopantothenate---cysteine ligase: dfp (Lxx11140).
(3) (R)-4'-Phosphopantothenoyl-L-cysteine => Pantetheine 4'-phosphate. (R)-4'-Phosphopantothenoyl-L-cysteine <=> Pantetheine 4'-phosphate + CO2 (R03269, EC 4.1.1.36). Catalysed by phosphopantothenoylcysteine decarboxylase / phosphopantothenate---cysteine ligase: dfp.
(4) Pantetheine 4'-phosphate => Dephospho-CoA. ATP + Pantetheine 4'-phosphate <=> Diphosphate + Dephospho-CoA (R03035, EC 2.7.7.3). Catalysed by pantetheine-phosphate adenylyltransferase: coaD (Lxx09760).
(5) Dephospho-CoA => CoA. ATP + Dephospho-CoA <=> ADP + CoA (R00130, EC 2.7.1.24). Catalysed by dephospho-CoA kinase: Lxx11440.

## Adenine ribonucleotide biosynthesis, IMP => ADP,ATP (module M00049, complete in this genome)
(1) IMP => N6-(1,2-Dicarboxyethyl)-AMP. GTP + IMP + L-Aspartate <=> GDP + Orthophosphate + N6-(1,2-Dicarboxyethyl)-AMP (R01135, EC 6.3.4.4). Catalysed by adenylosuccinate synthase: purA (Lxx23290).
(2) N6-(1,2-Dicarboxyethyl)-AMP => AMP. N6-(1,2-Dicarboxyethyl)-AMP <=> Fumarate + AMP (R01083, EC 4.3.2.2). Catalysed by adenylosuccinate lyase: purB (Lxx25100).
(3) AMP => ADP. ATP + AMP <=> 2 ADP (R00127, EC 2.7.4.3). Catalysed by adenylate kinase: adk (Lxx20130).
(4) ADP => ATP. ATP + NDP <=> ADP + Nucleoside triphosphate (R00331, EC 2.7.4.6). Catalysed by nucleoside-diphosphate kinase: ndk.

## Lipoic acid biosynthesis, plants and bacteria, octanoyl-ACP => dihydrolipoyl-E2/H (module M00881, complete in this genome)
(1) Octanoyl-[acp] => [Lipoyl-carrier protein E2]-N6-octanoyl-L-lysine. Octanoyl-[acp] + Lipoyl-carrier protein E2 <=> [Lipoyl-carrier protein E2]-N6-octanoyl-L-lysine + Acyl-carrier protein (R12427, EC 2.3.1.181). Catalysed by lipoyl(octanoyl) transferase: lipB (Lxx10110).
(2) [Lipoyl-carrier protein E2]-N6-octanoyl-L-lysine => Enzyme N6-(dihydrolipoyl)lysine. [Lipoyl-carrier protein E2]-N6-octanoyl-L-lysine + [Fe-S] cluster scaffold protein carrying a [4Fe-4S]2+ cluster + 2 S-Adenosyl-L-methionine + 2 Reduced [2Fe-2S] ferredoxin + 8 H+ <=> Enzyme N6-(dihydrolipoyl)lysine + [Fe-S] cluster scaffold protein + 2 Hydrogen sulfide + 4 Fe2+ + 2 L-Methionine + 2 5'-Deoxyadenosine + 2 Oxidized [2Fe-2S] ferredoxin (R12423, EC 2.8.1.8). Catalysed by lipoyl synthase: lipA (Lxx10130).
(3) From the substrate of step 1: Octanoyl-[acp] => [Glycine cleavage system H]-N6-octanoyl-L-lysine. Octanoyl-[acp] + Glycine cleavage system H <=> [Glycine cleavage system H]-N6-octanoyl-L-lysine + Acyl-carrier protein (R12428, EC 2.3.1.181). Catalysed by lipoyl(octanoyl) transferase: lipB.
(4) [Glycine cleavage system H]-N6-octanoyl-L-lysine => Dihydrolipoylprotein. [Glycine cleavage system H]-N6-octanoyl-L-lysine + [Fe-S] cluster scaffold protein carrying a [4Fe-4S]2+ cluster + 2 S-Adenosyl-L-methionine + 2 Reduced [2Fe-2S] ferredoxin + 8 H+ <=> Dihydrolipoylprotein + [Fe-S] cluster scaffold protein + 2 Hydrogen sulfide + 4 Fe2+ + 2 L-Methionine + 2 5'-Deoxyadenosine + 2 Oxidized [2Fe-2S] ferredoxin (R12424, EC 2.8.1.8). Catalysed by lipoyl synthase: lipA.

## Heme biosynthesis, plants and bacteria, glutamate => heme (module M00121, partly present)
(1) L-Glutamate => L-Glutamyl-tRNA(Glu). tRNA(Glu) + L-Glutamate + ATP <=> L-Glutamyl-tRNA(Glu) + Diphosphate + AMP (R05578, EC 6.1.1.17). Catalysed by glutamyl-tRNA synthetase: gltS (Lxx13080).
(2) L-Glutamyl-tRNA(Glu) => (S)-4-Amino-5-oxopentanoate. L-Glutamyl-tRNA(Glu) + NADPH + H+ <=> (S)-4-Amino-5-oxopentanoate + tRNA(Glu) + NADP+ (R04109, EC 1.2.1.70). Catalysed by glutamyl-tRNA reductase: hemA (Lxx01050).
(3) (S)-4-Amino-5-oxopentanoate => 5-Aminolevulinate. 5-Aminolevulinate <=> (S)-4-Amino-5-oxopentanoate (R02272, EC 5.4.3.8). Catalysed by glutamate-1-semialdehyde 2,1-aminomutase: hemL (Lxx01130).
(4) 5-Aminolevulinate => Porphobilinogen. 2 5-Aminolevulinate <=> Porphobilinogen + 2 H2O (R00036, EC 4.2.1.24). Catalysed by porphobilinogen synthase: hemB (Lxx01120).
(5) Porphobilinogen => Hydroxymethylbilane. 4 Porphobilinogen + H2O <=> Hydroxymethylbilane + 4 Ammonia (R00084, EC 2.5.1.61). Catalysed by hydroxymethylbilane synthase: hemC (Lxx01100).
(6) Hydroxymethylbilane => Uroporphyrinogen III. Hydroxymethylbilane <=> Uroporphyrinogen III + H2O (R03165, EC 4.2.1.75). Catalysed by uroporphyrinogen-III synthase: hemD (Lxx01110).
(7) Uroporphyrinogen III => Coproporphyrinogen III. Uroporphyrinogen III <=> Coproporphyrinogen III + 4 CO2 (R03197, EC 4.1.1.37). Catalysed by uroporphyrinogen decarboxylase: hemE (Lxx01040).
(8) Coproporphyrinogen III => Protoporphyrinogen IX. Reaction R03220 or R06895. No gene is listed for this step.
(9) Protoporphyrinogen IX => Protoporphyrin. Protoporphyrinogen IX + 3 Oxygen <=> Protoporphyrin + 3 Hydrogen peroxide (R03222, EC 1.3.3.4). Catalysed by protoporphyrinogen/coproporphyrinogen III oxidase: hemG (Lxx01060).
(10) Protoporphyrin => Heme. Protoporphyrin + Fe2+ <=> Heme + 2 H+ (R00310, EC 4.98.1.1). Catalysed by protoporphyrin/coproporphyrin ferrochelatase: hemZ (Lxx01090).

## Heme biosynthesis, bacteria, glutamyl-tRNA => coproporphyrin III => heme (module M00926, partly present)
(1) L-Glutamyl-tRNA(Glu) => (S)-4-Amino-5-oxopentanoate. Reaction R04109 (hemA), as in step 2 of module M00121.
(2) (S)-4-Amino-5-oxopentanoate => 5-Aminolevulinate. Reaction R02272 (hemL), as in step 3 of module M00121.
(3) 5-Aminolevulinate => Porphobilinogen. Reaction R00036 (hemB), as in step 4 of module M00121.
(4) Porphobilinogen => Hydroxymethylbilane. Reaction R00084 (hemC), as in step 5 of module M00121.
(5) Hydroxymethylbilane => Uroporphyrinogen III. Reaction R03165 (hemD), as in step 6 of module M00121.
(6) Uroporphyrinogen III => Coproporphyrinogen III. Reaction R03197 (hemE), as in step 7 of module M00121.
(7) Coproporphyrinogen III => Coproporphyrin III. Coproporphyrinogen III + 3 Oxygen <=> Coproporphyrin III + 3 Hydrogen peroxide (R04178, EC 1.3.3.15). Catalysed by protoporphyrinogen/coproporphyrinogen III oxidase: hemG.
(8) Coproporphyrin III => Fe-coproporphyrin III. Fe-coproporphyrin III + 2 H+ <=> Coproporphyrin III + Fe2+ (R11329, EC 4.99.1.9). Catalysed by protoporphyrin/coproporphyrin ferrochelatase: hemZ.
(9) Fe-coproporphyrin III => Heme. Reaction R11522. No gene is listed for this step.

## Menaquinone biosynthesis, chorismate (+ polyprenyl-PP) => menaquinol (module M00116, partly present)
(1) Chorismate <=> Isochorismate (R01717, EC 5.4.4.2). Catalysed by menaquinone-specific isochorismate synthase: menF (Lxx01810).
(2) Isochorismate => 2-Succinyl-5-enolpyruvyl-6-hydroxy-3-cyclohexene-1-carboxylate. Isochorismate + 2-Oxoglutarate <=> 2-Succinyl-5-enolpyruvyl-6-hydroxy-3-cyclohexene-1-carboxylate + CO2 (R08165, EC 2.2.1.9). Catalysed by 2-succinyl-5-enolpyruvyl-6-hydroxy-3-cyclohexene-1-carboxylate synthase: menD (Lxx01490).
(3) 2-Succinyl-5-enolpyruvyl-6-hydroxy-3-cyclohexene-1-carboxylate => (1R,6R)-6-Hydroxy-2-succinylcyclohexa-2,4-diene-1-carboxylate. Reaction R08166. No gene is listed for this step.
(4) (1R,6R)-6-Hydroxy-2-succinylcyclohexa-2,4-diene-1-carboxylate => 2-Succinylbenzoate. 2-Succinylbenzoate + H2O <=> (1R,6R)-6-Hydroxy-2-succinylcyclohexa-2,4-diene-1-carboxylate (R04031, EC 4.2.1.113). Catalysed by o-succinylbenzoate synthase: menC (Lxx01430).
(5) 2-Succinylbenzoate => 2-Succinylbenzoyl-CoA. ATP + 2-Succinylbenzoate + CoA <=> AMP + Diphosphate + 2-Succinylbenzoyl-CoA (R04030, EC 6.2.1.26). Catalysed by o-succinylbenzoate---CoA ligase: menE (Lxx01450).
(6) 2-Succinylbenzoyl-CoA => 1,4-Dihydroxy-2-naphthoyl-CoA. 2-Succinylbenzoyl-CoA <=> 1,4-Dihydroxy-2-naphthoyl-CoA + H2O (R07263, EC 4.1.3.36). Catalysed by naphthoate synthase: menB (Lxx01440).
(7) 1,4-Dihydroxy-2-naphthoyl-CoA => 1,4-Dihydroxy-2-naphthoate. Reaction R07262. No gene is listed for this step.
(8) 1,4-Dihydroxy-2-naphthoate + all-trans-Polyprenyl diphosphate => Demethylmenaquinol. all-trans-Polyprenyl diphosphate + 1,4-Dihydroxy-2-naphthoate <=> Demethylmenaquinol + Diphosphate + CO2 (R10757, EC 2.5.1.74). Catalysed by 1,4-dihydroxy-2-naphthoate polyprenyltransferase: menA (Lxx01460).
(9) Demethylmenaquinol => Menaquinol. Demethylmenaquinol + S-Adenosyl-L-methionine <=> Menaquinol + S-Adenosyl-L-homocysteine (R09736, EC 2.1.1.163). Catalysed by demethylmenaquinone methyltransferase / 2-methoxy-6-polyprenyl-1,4-benzoquinol methylase: ubiE (Lxx01820).

## Tetrahydrofolate biosynthesis, mediated by ribA and trpF, GTP => THF (module M00840, partly present)
(1) GTP => 2,5-Diamino-6-(5-phospho-D-ribosylamino)pyrimidin-4(3H)-one. Reaction R00425 (ribA), as in step 1 of module M00125.
(2) 2,5-Diamino-6-(5-phospho-D-ribosylamino)pyrimidin-4(3H)-one => Dihydroneopterin phosphate. Reaction R11072. No gene is listed for this step.
(3) Dihydroneopterin phosphate => 7,8-Dihydroneopterin. Reaction R04621. No gene is listed for this step.
(4) 7,8-Dihydroneopterin => 6-(Hydroxymethyl)-7,8-dihydropterin. 7,8-Dihydroneopterin <=> Glycolaldehyde + 6-(Hydroxymethyl)-7,8-dihydropterin (R03504, EC 4.1.2.25). Catalysed by 7,8-dihydroneopterin aldolase/epimerase/oxygenase: folB (Lxx21470).
(5) 6-(Hydroxymethyl)-7,8-dihydropterin => 6-Hydroxymethyl-7,8-dihydropterin diphosphate. ATP + 6-(Hydroxymethyl)-7,8-dihydropterin <=> AMP + 6-Hydroxymethyl-7,8-dihydropterin diphosphate (R03503, EC 2.7.6.3). Catalysed by 2-amino-4-hydroxy-6-hydroxymethyldihydropteridine diphosphokinase: folK (Lxx21460).
(6) From the product of step 4: 6-(Hydroxymethyl)-7,8-dihydropterin => Dihydropteroate. 6-(Hydroxymethyl)-7,8-dihydropterin + 4-Aminobenzoate <=> Dihydropteroate + H2O (R03066, EC 2.5.1.15). Catalysed by dihydropteroate synthase: folP (Lxx21480).
(7) From the product of step 5: 6-Hydroxymethyl-7,8-dihydropterin diphosphate => Dihydropteroate. 6-Hydroxymethyl-7,8-dihydropterin diphosphate + 4-Aminobenzoate <=> Diphosphate + Dihydropteroate (R03067, EC 2.5.1.15). Catalysed by dihydropteroate synthase: folP.
(8) Dihydropteroate => Dihydrofolate. ATP + Dihydropteroate + L-Glutamate <=> ADP + Orthophosphate + Dihydrofolate (R02237, EC 6.3.2.12, 6.3.2.17). Catalysed by dihydrofolate synthase / folylpolyglutamate synthase: folC (Lxx07980).
(9) Dihydrofolate <=> Tetrahydrofolate. Tetrahydrofolate + NAD+ <=> Dihydrofolate + NADH + H+ (R00936, EC 1.5.1.3). Catalysed by dihydrofolate reductase: folA (Lxx09920). Alternatively: Tetrahydrofolate + NADP+ <=> Dihydrofolate + NADPH + H+ (R00939, EC 1.5.1.3). Catalysed by dihydrofolate reductase: folA.

## De novo pyrimidine biosynthesis, glutamine (+ PRPP) => UMP (module M00051, partly present)
(1) L-Glutamine => Carbamoyl phosphate. 2 ATP + L-Glutamine + HCO3- + H2O <=> 2 ADP + Orthophosphate + L-Glutamate + Carbamoyl phosphate (R00575, EC 6.3.5.5). Catalysed by carbamoyl-phosphate synthase large subunit: carB (Lxx11100); carbamoyl-phosphate synthase small subunit: carA (Lxx11090).
(2) Carbamoyl phosphate => N-Carbamoyl-L-aspartate. Carbamoyl phosphate + L-Aspartate <=> Orthophosphate + N-Carbamoyl-L-aspartate (R01397, EC 2.1.3.2). Catalysed by aspartate carbamoyltransferase catalytic subunit: pyrB (Lxx11060).
(3) N-Carbamoyl-L-aspartate => (S)-Dihydroorotate. (S)-Dihydroorotate + H2O <=> N-Carbamoyl-L-aspartate (R01993, EC 3.5.2.3). Catalysed by dihydroorotase: pyrC (Lxx11070).
(4) (S)-Dihydroorotate => Orotate. (S)-Dihydroorotate + Quinone <=> Orotate + Hydroquinone (R01868, EC 1.3.5.2). Catalysed by dihydroorotate dehydrogenase: pyrD (Lxx15100).
(5) Orotate + 5-Phospho-alpha-D-ribose 1-diphosphate => Orotidine 5'-phosphate. Orotidine 5'-phosphate + Diphosphate <=> Orotate + 5-Phospho-alpha-D-ribose 1-diphosphate (R01870, EC 2.4.2.10). Catalysed by orotate phosphoribosyltransferase: pyrE (Lxx23400).
(6) Orotidine 5'-phosphate => UMP. Orotidine 5'-phosphate <=> UMP + CO2 (R00965, EC 4.1.1.23). Catalysed by orotidine-5'-phosphate decarboxylase: pyrF (Lxx11110).

## NAD biosynthesis, aspartate => quinolinate => NAD (module M00115, partly present)
(1) L-Aspartate => Iminoaspartate. Reaction R00481 or R07410 or R07407. No gene is listed for this step.
(2) Iminoaspartate => Quinolinate. Quinolinate + 2 H2O + Orthophosphate <=> Iminoaspartate + Glycerone phosphate (R04292, EC 2.5.1.72). Catalysed by quinolinate synthase: nadA (Lxx16490).
(3) Quinolinate => Nicotinate D-ribonucleotide. Nicotinate D-ribonucleotide + Diphosphate + CO2 <=> Quinolinate + 5-Phospho-alpha-D-ribose 1-diphosphate (R03348, EC 2.4.2.19). Catalysed by nicotinate-nucleotide pyrophosphorylase (carboxylating): nadC (Lxx16510).
(4) Nicotinate D-ribonucleotide => Deamino-NAD+. ATP + Nicotinate D-ribonucleotide <=> Diphosphate + Deamino-NAD+ (R03005, EC 2.7.7.18). Catalysed by nicotinate-nucleotide adenylyltransferase: nadD (Lxx08100).
(5) Deamino-NAD+ => NAD+. ATP + Deamino-NAD+ + Ammonia <=> AMP + Diphosphate + NAD+ (R00189, EC 6.3.1.5). Catalysed by NAD+ synthase: Lxx12860.

## Pantothenate biosynthesis, valine/L-aspartate => pantothenate (module M00119, partly present)
(1) L-Valine <=> 3-Methyl-2-oxobutanoic acid. L-Valine + 2-Oxoglutarate <=> 3-Methyl-2-oxobutanoic acid + L-Glutamate (R01214, EC 2.6.1.42). Catalysed by branched-chain amino acid aminotransferase: ilvE (Lxx13120).
(2) 3-Methyl-2-oxobutanoic acid => 2-Dehydropantoate. 5,10-Methylenetetrahydrofolate + 3-Methyl-2-oxobutanoic acid + H2O <=> Tetrahydrofolate + 2-Dehydropantoate (R01226, EC 2.1.2.11). Catalysed by 3-methyl-2-oxobutanoate hydroxymethyltransferase: panB (Lxx10000).
(3) 2-Dehydropantoate => (R)-Pantoate. (R)-Pantoate + NADP+ <=> 2-Dehydropantoate + NADPH + H+ (R02472, EC 1.1.1.169). Catalysed by 2-dehydropantoate 2-reductase: panE (Lxx07200), Lxx13110.
(4) New starting compound: L-Aspartate => beta-Alanine. Reaction R00489. No gene is listed for this step.
(5) (R)-Pantoate + beta-Alanine => Pantothenate. ATP + (R)-Pantoate + beta-Alanine <=> AMP + Diphosphate + Pantothenate (R02473, EC 6.3.2.1). Catalysed by pantoate--beta-alanine ligase: panC (Lxx21410).

## C1-unit interconversion, prokaryotes (module M00140, partly present)
(1) Tetrahydrofolate => 5,10-Methylenetetrahydrofolate. 5,10-Methylenetetrahydrofolate + Glycine + H2O <=> Tetrahydrofolate + L-Serine (R00945, EC 2.1.2.1). Catalysed by glycine hydroxymethyltransferase: glyA (Lxx18640).
(2) 5,10-Methylenetetrahydrofolate <=> 5,10-Methenyltetrahydrofolate. 5,10-Methylenetetrahydrofolate + NADP+ <=> 5,10-Methenyltetrahydrofolate + NADPH (R01220, EC 1.5.1.5). Catalysed by methylenetetrahydrofolate dehydrogenase (NADP+) / methenyltetrahydrofolate cyclohydrolase: folD (Lxx18630).
(3) 5,10-Methenyltetrahydrofolate <=> 10-Formyltetrahydrofolate. 5,10-Methenyltetrahydrofolate + H2O <=> 10-Formyltetrahydrofolate + H+ (R01655, EC 3.5.4.9). Catalysed by methylenetetrahydrofolate dehydrogenase (NADP+) / methenyltetrahydrofolate cyclohydrolase: folD.
(4) 10-Formyltetrahydrofolate => Tetrahydrofolate. Reaction R00943. No gene is listed for this step.

## Further reactions
Malonyl-[acp] methyl ester => 3-Ketoglutaryl-[acp] methyl ester. Malonyl-[acp] methyl ester + Malonyl-[acyl-carrier protein] <=> 3-Ketoglutaryl-[acp] methyl ester + CO2 + Acyl-carrier protein (R10115, EC 2.3.1.179). Catalysed by 3-oxoacyl-[acyl-carrier-protein] synthase II: fabF (Lxx12750).
3-Ketoglutaryl-[acp] methyl ester => 3-Hydroxyglutaryl-[acp] methyl ester. 3-Ketoglutaryl-[acp] methyl ester + NADPH + H+ <=> 3-Hydroxyglutaryl-[acp] methyl ester + NADP+ (R10116, EC 1.1.1.100). Catalysed by 3-oxoacyl-[acyl-carrier protein] reductase: fabG (Lxx11740).
Glutaryl-[acp] methyl ester => 3-Ketopimeloyl-[acp] methyl ester. Glutaryl-[acp] methyl ester + Malonyl-[acyl-carrier protein] <=> 3-Ketopimeloyl-[acp] methyl ester + CO2 + Acyl-carrier protein (R10119, EC 2.3.1.179). Catalysed by 3-oxoacyl-[acyl-carrier-protein] synthase II: fabF.
3-Ketopimeloyl-[acp] methyl ester => 3-Hydroxypimeloyl-[acp] methyl ester. 3-Ketopimeloyl-[acp] methyl ester + NADPH + H+ <=> 3-Hydroxypimeloyl-[acp] methyl ester + NADP+ (R10120, EC 1.1.1.100). Catalysed by 3-oxoacyl-[acyl-carrier protein] reductase: fabG.
Thiamin monophosphate => Thiamin diphosphate. ATP + Thiamin monophosphate <=> ADP + Thiamin diphosphate (R00617, EC 2.7.4.16). Catalysed by thiamine-monophosphate kinase: thiL (Lxx09720).
2-Methoxy-6-all-trans-polyprenyl-1,4-benzoquinol => 5-Methoxy-2-methyl-3-(all-trans-polyprenyl)benzene-1,4-diol. S-Adenosyl-L-methionine + 2-Methoxy-6-all-trans-polyprenyl-1,4-benzoquinol <=> S-Adenosyl-L-homocysteine + 5-Methoxy-2-methyl-3-(all-trans-polyprenyl)benzene-1,4-diol (R09737, EC 2.1.1.201). Catalysed by demethylmenaquinone methyltransferase / 2-methoxy-6-polyprenyl-1,4-benzoquinol methylase: ubiE.
D-Fructose 6-phosphate => D-Mannose 6-phosphate. D-Mannose 6-phosphate <=> D-Fructose 6-phosphate (R00772, EC 5.3.1.8). Catalysed by mannose-6-phosphate isomerase: manA (Lxx05180).
D-Glucose 1-phosphate => UDP-glucose. UTP + D-Glucose 1-phosphate <=> Diphosphate + UDP-glucose (R00289, EC 2.7.7.9). Catalysed by UTP--glucose-1-phosphate uridylyltransferase: galU (Lxx05910).
UDP-glucose => UDP-glucuronate. UDP-glucose + H2O + 2 NAD+ <=> UDP-glucuronate + 2 NADH + 2 H+ (R00286, EC 1.1.1.22). Catalysed by UDPglucose 6-dehydrogenase: udgA (Lxx03520).
2-Oxo-3-hydroxy-4-phosphobutanoate <=> O-Phospho-4-hydroxy-L-threonine. O-Phospho-4-hydroxy-L-threonine + 2-Oxoglutarate <=> 2-Oxo-3-hydroxy-4-phosphobutanoate + L-Glutamate (R05085, EC 2.6.1.52). Catalysed by phosphoserine aminotransferase: serC (Lxx17890).
D-Ribose 5-phosphate + D-Glyceraldehyde 3-phosphate + L-Glutamine => Pyridoxal phosphate. D-Ribose 5-phosphate + D-Glyceraldehyde 3-phosphate + L-Glutamine <=> Pyridoxal phosphate + L-Glutamate + 3 H2O + Orthophosphate (R10089, EC 4.3.3.6). Catalysed by pyridoxal 5'-phosphate synthase pdxS subunit: Lxx10720; pyridoxal 5'-phosphate synthase pdxT subunit: Lxx10740.
Chorismate => 4-Amino-4-deoxychorismate. Chorismate + L-Glutamine <=> 4-Amino-4-deoxychorismate + L-Glutamate (R01716, EC 2.6.1.85). Catalysed by para-aminobenzoate synthetase component II: trpG (Lxx00200); para-aminobenzoate synthetase component I: trpE (Lxx12360).
4-Amino-4-deoxychorismate => 4-Aminobenzoate. 4-Amino-4-deoxychorismate <=> 4-Aminobenzoate + Pyruvate (R05553, EC 4.1.3.38). Catalysed by 4-amino-4-deoxychorismate lyase: pabC (Lxx17640).
Phylloquinone => Phylloquinol. Phylloquinone + NADH + H+ <=> Phylloquinol + NAD+ (R03816, EC 1.6.5.2). Catalysed by NAD(P)H dehydrogenase (quinone): Lxx16700.
Heme => Heme O. Heme + H2O + trans,trans-Farnesyl diphosphate <=> Heme O + Diphosphate (R07411, EC 2.5.1.141). Catalysed by heme o synthase: ctaB (Lxx11630).
Heme O => Heme A. Heme O + H2O + 2 Acceptor <=> Heme A + 2 Reduced acceptor (R07412, EC 1.17.99.9). Catalysed by heme a synthase: ctaA (Lxx11640).
GTP => 7,8-Dihydroneopterin 3'-triphosphate. GTP + H2O <=> 7,8-Dihydroneopterin 3'-triphosphate + Formate (R00424, EC 3.5.4.16). Catalysed by GTP cyclohydrolase IA: folE (Lxx21490).
Menaquinone => Menaquinol. Menaquinone + H+ + NADH <=> Menaquinol + NAD+ (R02964, EC 1.6.5.2). Catalysed by NAD(P)H dehydrogenase (quinone): Lxx16700.
NAD+ => NADP+. ATP + NAD+ <=> ADP + NADP+ (R00104, EC 2.7.1.23). Catalysed by NAD+ kinase: Lxx05620.
Dihydrofolate <=> Folate. Dihydrofolate + NAD+ <=> Folate + NADH + H+ (R02235, EC 1.5.1.3). Catalysed by dihydrofolate reductase: folA.
Folate => Tetrahydrofolate. Tetrahydrofolate + 2 NAD+ <=> Folate + 2 NADH + 2 H+ (R00937, EC 1.5.1.3). Catalysed by dihydrofolate reductase: folA.
Tetrahydrofolate <=> THF-L-glutamate. ATP + Tetrahydrofolate + L-Glutamate <=> ADP + Orthophosphate + THF-L-glutamate (R00942, EC 6.3.2.17). Catalysed by dihydrofolate synthase / folylpolyglutamate synthase: folC.
Folate => Tetrahydrofolate. Tetrahydrofolate + 2 NADP+ <=> Folate + 2 NADPH + 2 H+ (R00940, EC 1.5.1.3). Catalysed by dihydrofolate reductase: folA.
Dihydrofolate <=> Folate. Dihydrofolate + NADP+ <=> Folate + NADPH + H+ (R02236, EC 1.5.1.3). Catalysed by dihydrofolate reductase: folA.
Enzyme N6-(dihydrolipoyl)lysine <=> Enzyme N6-(lipoyl)lysine. Enzyme N6-(dihydrolipoyl)lysine + NAD+ <=> Enzyme N6-(lipoyl)lysine + NADH + H+ (R07618, EC 1.8.1.4). Catalysed by dihydrolipoyl dehydrogenase: Lxx10150.
Pyridoxal <=> Pyridoxal phosphate. ATP + Pyridoxal <=> ADP + Pyridoxal phosphate (R00174, EC 2.7.1.35). Catalysed by pyridoxine kinase: pdxY (Lxx10710).
L-Methionine => S-Adenosyl-L-methionine. Orthophosphate + Diphosphate + S-Adenosyl-L-methionine <=> ATP + L-Methionine + H2O (R00177, EC 2.5.1.6). Catalysed by S-adenosylmethionine synthetase: metK (Lxx11150).
Nicotinate => Nicotinate D-ribonucleotide. Nicotinate D-ribonucleotide + Diphosphate + ADP + Orthophosphate <=> Nicotinate + 5-Phospho-alpha-D-ribose 1-diphosphate + ATP + H2O + H+ (R01724, EC 6.3.4.21). Catalysed by nicotinate phosphoribosyltransferase: pncB (Lxx13600).
Pyridoxine <=> Pyridoxine phosphate. ATP + Pyridoxine <=> ADP + Pyridoxine phosphate (R01909, EC 2.7.1.35). Catalysed by pyridoxine kinase: pdxY.
L-Cysteine => [Enzyme]-S-sulfanylcysteine. [Enzyme]-cysteine + L-Cysteine <=> [Enzyme]-S-sulfanylcysteine + L-Alanine (R07460, EC 2.8.1.7). Catalysed by cysteine desulfurase: nifS (Lxx14420), iscS (Lxx16520).
7,8-Dihydrobiopterin => Tetrahydrobiopterin. Tetrahydrobiopterin + NADP+ <=> 7,8-Dihydrobiopterin + NADPH + H+ (R11765, EC 1.5.1.3). Catalysed by dihydrofolate reductase: folA.
THF-polyglutamate <=> THF-polyglutamate. ATP + THF-polyglutamate(n) + L-Glutamate <=> ADP + Orthophosphate + THF-polyglutamate(n+1) (R04241, EC 6.3.2.17). Catalysed by dihydrofolate synthase / folylpolyglutamate synthase: folC.

## Modules complete in this genome
Riboflavin biosynthesis, plants and bacteria, GTP => riboflavin/FMN/FAD (M00125)
Adenine ribonucleotide biosynthesis, IMP => ADP,ATP (M00049)
Pyrimidine ribonucleotide biosynthesis, UMP => UDP/UTP,CDP/CTP (M00052)
Coenzyme A biosynthesis, pantothenate => CoA (M00120)
Lipoic acid biosynthesis, plants and bacteria, octanoyl-ACP => dihydrolipoyl-E2/H (M00881)
Pyridoxal phosphate biosynthesis, R5P + glyceraldehyde-3P + glutamine => pyridoxal-P (M00916)
